Path2Models BMID000000142509: Lysine degradation
Organism: Naumovozyma castellii (strain ATCC 76901 / CBS 4309 / NBRC 1992 / NRRL Y-12630)
15 reactions and 14 genes.
The model assigns no subsystems; reactions are grouped by the KEGG pathway of their KEGG reaction, so a group may be only a fragment of its pathway. Arrows are two-way because the pipeline did not curate directions.

- CoA + acetoacetyl-CoA(4-) ⇌ 2 acetyl-CoA(4-) in the intracellular. Acetyl-CoA:acetyl-CoA C-acetyltransferase (EC 2.3.1.16, 2.3.1.9), encoded by NCAS_0C02500.
- H2O + L-saccharopine + NADP(+) ⇌ H(+) + allysine zwitterion + NADPH + L-glutamate in the intracellular. N6-(L-1,3-Dicarboxypropyl)-L-lysine:NADP+ oxidoreductase (EC 1.5.1.10, 1.5.1.9), encoded by NCAS_0A05670.
- H2O + allysine zwitterion + NAD(+) ⇌ 2 H(+) + NADH(2-) + L-2-aminoadipate in the intracellular. L-2-Aminoadipate-6-semialdehyde:NAD+ 6-oxidoreductase (EC 1.2.1.-, 1.2.1.31), encoded by NCAS_0I01040.
- 2-oxoglutarate + L-2-aminoadipate ⇌ 2-oxoadipate(2-) + L-glutamate in the intracellular. L-2-aminoadipate:2-oxoglutarate aminotransferase (EC 2.6.1.39), encoded by NCAS_0E00670.
- 2 H(+) + 2-oxoadipate(2-) + Enzyme N6-(lipoyl)lysine ⇌ CO(2) + [Dihydrolipoyllysine-residue succinyltransferase] S-glutaryldihydrolipoyllysine in the intracellular. 2-Oxoadipate:lipoamde 2-oxidoreductase(decarboxylating and acceptor-succinylating) (EC 1.2.4.2), encoded by NCAS_0B06520.
- dihydrolipoylprotein + glutaryl-CoA(5-) ⇌ CoA + [Dihydrolipoyllysine-residue succinyltransferase] S-glutaryldihydrolipoyllysine in the intracellular. Glutaryl-CoA:dihydrolipoamide S-succinyltransferase (EC 2.3.1.61), encoded by NCAS_0B03620.
- H2O + L-saccharopine + NAD(+) ⇌ H(+) + NADH(2-) + allysine zwitterion + L-glutamate in the intracellular. N6-(L-1,3-Dicarboxypropyl)-L-lysine:NAD+ oxidoreductase (EC 1.5.1.9), encoded by NCAS_0A05670.
- H2O + allysine zwitterion + NADP(+) ⇌ 2 H(+) + L-2-aminoadipate + NADPH in the intracellular. L-2-Aminoadipate-6-semialdehyde:NADP+ 6-oxidoreductase (EC 1.2.1.31), encoded by NCAS_0I01040.
- H2O + L-saccharopine + NAD(+) ⇌ H(+) + NADH(2-) + 2-oxoglutarate + L-lysinium(1+) in the intracellular. N6-(L-1,3-Dicarboxypropyl)-L-lysine:NAD+ oxidoreductase (L-lysine-forming) (EC 1.5.1.7), encoded by NCAS_0A08650.
- H2O + L-saccharopine + NADP(+) ⇌ H(+) + 2-oxoglutarate + NADPH + L-lysinium(1+) in the intracellular. N6-(L-1,3-Dicarboxypropyl)-L-lysine:NADP+ oxidoreductase (L-lysine-forming) (EC 1.5.1.7, 1.5.1.8), encoded by NCAS_0A08650.
- H2O + NAD(+) + 4-trimethylammoniobutanal ⇌ 2 H(+) + NADH(2-) + 4-(trimethylammonio)butanoate in the intracellular. 4-Trimethylammoniobutanal:NAD+ 1-oxidoreductase (EC 1.2.1.3, 1.2.1.47), encoded by NCAS_0C02220 or NCAS_0E03390 or NCAS_0I00370.
- H(+) + NADH(2-) + crotonoyl-CoA(4-) ⇌ butanoyl-CoA + NAD(+) in the intracellular. Butanoyl-CoA:(acceptor) 2,3-oxidoreductase (EC 1.3.1.44, 1.3.8.1, 1.3.99.2), encoded by NCAS_0E00630.
- S-adenosyl-L-homocysteine + Protein N6,N6,N6-trimethyl-L-lysine ⇌ S-adenosyl-L-methionine + protein N6,N6-dimethyl-L-lysine in the intracellular. S-adenosyl-L-methionine:cytochrome-c-L-lysine N6-methyltransferase (EC 2.1.1.43, 2.1.1.59, 2.1.1.60), encoded by NCAS_0B07030 or NCAS_0F01220 or NCAS_0I02880.
- S-adenosyl-L-homocysteine + protein N6,N6-dimethyl-L-lysine ⇌ S-adenosyl-L-methionine + Protein N6-methyl-L-lysine in the intracellular. S-adenosyl-L-methionine:cytochrome-c-L-lysine N6-methyltransferase (EC 2.1.1.43, 2.1.1.59, 2.1.1.60), encoded by NCAS_0B07030 or NCAS_0F01220 or NCAS_0I02880.
- H(+) + S-adenosyl-L-homocysteine + Protein N6-methyl-L-lysine ⇌ S-adenosyl-L-methionine + Protein lysine in the intracellular. R03875 (EC 2.1.1.43, 2.1.1.59, 2.1.1.60), encoded by NCAS_0B07030 or NCAS_0F01220 or NCAS_0I02880.